A KEGG organism pathway
Organism: Burkholderia ubonensis (Prokaryotes > Bacteria > Betaproteobacteria > Burkholderia) (part 11 of 11)
Projected from a reference pathway through KEGG orthologs, so not all of it need apply to this organism.

[Other genes on the map]
* pbpC (BW23_5385): penicillin-binding protein 1C [K05367; EC 2.4.99.28]
* mrdA (BW23_1771): penicillin-binding protein 2 [K05515; EC 3.4.16.4]
* BW23_1992: D-alanyl-D-alanine carboxypeptidase family protein [K07258; EC 3.4.16.4]
* dacB (BW23_2275): D-alanyl-D-alanine carboxypeptidase/D-alanyl-D-alanine-endopeptidase [K07259; EC 3.4.16.4, 3.4.21.-]
* BW23_1465: cytochrome c family protein [K08738]
* cyt (BW23_2419): cytochrome c-552 [K08738]
* BW23_85: FAD-NAD(P)-binding family protein [K10531; EC 1.14.13.195, 1.14.13.196]
* BW23_3734: doxX family protein [K16937; EC 1.8.5.2]
* BW23_4061: metallo-beta-lactamase superfamily protein [K20257; EC 3.1.2.32]
* BW23_1910: N-acylglucosamine 2-epimerase [K29027; EC 5.3.1.7]

This pathway is Metabolic pathways - Burkholderia ubonensis.
KEGG pathway bub01100

[Modules complete in this genome]
* Valine/isoleucine biosynthesis, pyruvate => valine / 2-oxobutanoate => isoleucine (M00019)
* Serine biosynthesis, glycerate-3P => serine (M00020)
* Cysteine biosynthesis, serine => cysteine (M00021)
* Shikimate pathway, phosphoenolpyruvate + erythrose-4P => chorismate (M00022)
* Tryptophan biosynthesis, chorismate => tryptophan (M00023)
* Phenylalanine biosynthesis, chorismate => phenylpyruvate => phenylalanine (M00024)
* Tyrosine biosynthesis, chorismate => HPP => tyrosine (M00025)
* Riboflavin biosynthesis, plants and bacteria, GTP => riboflavin/FMN/FAD (M00125)
* Tetrahydrofolate biosynthesis, GTP => THF (M00126)
* Histidine biosynthesis, PRPP => histidine (M00026)
* Ornithine biosynthesis, glutamate => ornithine (M00028)
* Pyrimidine degradation, uracil => beta-alanine, thymine => 3-aminoisobutanoate (M00046)
* De novo purine biosynthesis, PRPP + glutamine => IMP (M00048)
* Adenine ribonucleotide biosynthesis, IMP => ADP,ATP (M00049)
* Guanine ribonucleotide biosynthesis, IMP => GDP,GTP (M00050)
* Pyrimidine ribonucleotide biosynthesis, UMP => UDP/UTP,CDP/CTP (M00052)
* Deoxyribonucleotide biosynthesis, ADP/GDP/CDP/UDP => dATP/dGTP/dCTP/dUTP (M00053)
* Leucine degradation, leucine => acetoacetate + acetyl-CoA (M00036)
* beta-Oxidation, acyl-CoA synthesis (M00086)
* GABA biosynthesis, eukaryotes, putrescine => GABA (M00135)
* CMP-KDO biosynthesis, ribulose-5P => CMP-KDO (M00063)
* ADP-LDmanHep biosynthesis, sedoheptulose-7P => ADP-LDmanHep (M00064)
* Cytochrome bd ubiquinol oxidase (M00153)
* Tyrosine degradation, tyrosine => homogentisate (M00044)
* Histidine degradation, histidine => N-formiminoglutamate => glutamate (M00045)
* NADH:quinone oxidoreductase, prokaryotes (M00144)
* Succinate dehydrogenase, prokaryotes (M00149)
* Citrate cycle, first carbon oxidation, oxaloacetate => 2-oxoglutarate (M00010)
* Citrate cycle, second carbon oxidation, 2-oxoglutarate => oxaloacetate (M00011)
* Glyoxylate cycle (M00012)
* Glycolysis, core module involving three-carbon compounds (M00002)
* Gluconeogenesis, oxaloacetate => fructose-6P (M00003)
* Pentose phosphate pathway (Pentose phosphate cycle) (M00004)
* PRPP biosynthesis, ribose-5P => PRPP (M00005)
* Pentose phosphate pathway, oxidative phase, glucose-6P => ribulose-5P (M00006)
* NAD biosynthesis, aspartate => quinolinate => NAD (M00115)
* Ubiquinone biosynthesis, prokaryotes, chorismate (+ polyprenyl-PP) => ubiquinol (M00117)
* Glutathione biosynthesis, glutamate => glutathione (M00118)
* Pantothenate biosynthesis, valine/L-aspartate => pantothenate (M00119)
* Pentose phosphate pathway, non-oxidative phase, fructose-6P => ribose-5P (M00007)
* Entner-Doudoroff pathway, glucose-6P => glyceraldehyde-3P + pyruvate (M00008)
* Citrate cycle (TCA cycle, Krebs cycle) (M00009)
* Proline biosynthesis, glutamate => proline (M00015)
* Lysine biosynthesis, succinyl-DAP pathway, aspartate => lysine (M00016)
* Threonine biosynthesis, aspartate => homoserine => threonine (M00018)
* Coenzyme A biosynthesis, pantothenate => CoA (M00120)
* Heme biosynthesis, plants and bacteria, glutamate => heme (M00121)
* Cobalamin biosynthesis, cobyrinate a,c-diamide => cobalamin (M00122)
* Biotin biosynthesis, pimeloyl-ACP/CoA => biotin (M00123)
* Acylglycerol degradation (M00098)
* Assimilatory sulfate reduction, sulfate => H2S (M00176)
* Homoprotocatechuate degradation, homoprotocatechuate => 2-oxohept-3-enedioate (M00533)
* Cytochrome bc1 complex respiratory unit (M00151)
* Cytochrome c oxidase, prokaryotes (M00155)
* UDP-Glc biosynthesis, Glc => UDP-Glc (M00549)
* Galactonate degradation, De Ley-Doudoroff pathway, galactonate => glycerate-3P (M00552)
* Betaine biosynthesis, choline => betaine (M00555)
* Glycine cleavage system (M00621)
* Cytochrome o ubiquinol oxidase (M00417)
* Dissimilatory nitrate reduction, nitrate => ammonia (M00530)
* Benzoate degradation, benzoate => catechol / methylbenzoate => methylcatechol (M00551)
* Anthranilate degradation, anthranilate => catechol (M00637)
* Catechol ortho-cleavage, catechol => 3-oxoadipate (M00568)
* Isoleucine biosynthesis, threonine => 2-oxobutanoate => isoleucine (M00570)
* F-type ATPase, prokaryotes and chloroplasts (M00157)
* Phosphate acetyltransferase-acetate kinase pathway, acetyl-CoA => acetate (M00579)
* Leucine biosynthesis, 2-oxoisovalerate => 2-oxoisocaproate (M00432)
* Fatty acid biosynthesis, initiation (M00082)
* Fatty acid biosynthesis, elongation (M00083)
* CAM (Crassulacean acid metabolism), dark (M00168)
* Pyruvate oxidation, pyruvate => acetyl-CoA (M00307)
* beta-Oxidation (M00087)
* Phosphatidylcholine (PC) biosynthesis, PE => PC (M00091)
* Phosphatidylethanolamine (PE) biosynthesis, PA => PS => PE (M00093)
* Arginine biosynthesis, ornithine => arginine (M00844)
* Pyrrolnitrin biosynthesis, tryptophan => pyrrolnitrin (M00790)
* dTDP-L-Rha biosynthesis, Glc-1P => dTDP-L-Rha (M00793)
* Arginine succinyltransferase pathway, arginine => glutamate (M00879)
* Lipoic acid biosynthesis, plants and bacteria, octanoyl-ACP => dihydrolipoyl-E2/H (M00881)
* Molybdenum cofactor biosynthesis, GTP => molybdenum cofactor (M00880)
* Pyrimidine deoxyribonucleotide biosynthesis, UDP => dTTP (M00938)
* Betaine degradation, bacteria, betaine => pyruvate (M00975)
* Hydroxyproline degradation, trans-4-hydroxy-L-proline => 2-oxoglutarate (M00948)
* Proline degradation, proline => glutamate (M00970)
* Guanine ribonucleotide degradation, GMP => Urate (M00959)
* UDP-GlcNAc biosynthesis, prokaryotes, Fru-6P => UDP-GlcNAc (M00909)
* Adenine ribonucleotide degradation, AMP => Urate (M00958)
* UDP-MurNAc biosynthesis, Fru-6P => UDP-MurNAc (M00995)
* UDP-GalNAcA biosynthesis, UDP-GlcNAc => UDP-GalNAcA (M01036)
* PreQ1 biosynthesis, GTP => 7-Aminomethyl-7-deazaguanine (M00988)
* GDP-D-Rha4N biosynthesis, Fru-6P => GDP-D-Rha4N (M01006)
* UDP-MurNAc biosynthesis, anhMurNAc => UDP-MurNAc (M00996)
* Methylcitrate cycle (M00982)
* GDP-Man biosynthesis, Fru-6P => GDP-Man (M01000)
* GDP-6-deoxy-Tal biosynthesis, GDP-Man => GDP-6-deoxy-Tal (M01019)

[Related pathways]
* Glycolysis / Gluconeogenesis; Citrate cycle (TCA cycle); Pentose phosphate pathway; Pentose and glucuronate interconversions; Fructose and mannose metabolism; Galactose metabolism; Ascorbate and aldarate metabolism; Fatty acid biosynthesis; Fatty acid degradation; Steroid biosynthesis; Ubiquinone and other terpenoid-quinone biosynthesis; Oxidative phosphorylation; Arginine biosynthesis; Purine metabolism; Pyrimidine metabolism; Alanine, aspartate and glutamate metabolism; Glycine, serine and threonine metabolism; Monobactam biosynthesis; Cysteine and methionine metabolism; Valine, leucine and isoleucine degradation; Valine, leucine and isoleucine biosynthesis; Lysine biosynthesis; Lysine degradation; Arginine and proline metabolism; Carbapenem biosynthesis; Histidine metabolism; Tyrosine metabolism; Phenylalanine metabolism; Chlorocyclohexane and chlorobenzene degradation; Benzoate degradation; Fluorobenzoate degradation; Tryptophan metabolism; Phenylalanine, tyrosine and tryptophan biosynthesis; Novobiocin biosynthesis; Staurosporine biosynthesis; Phenazine biosynthesis; beta-Alanine metabolism; Taurine and hypotaurine metabolism; Phosphonate and phosphinate metabolism; Selenocompound metabolism; Cyanoamino acid metabolism; D-Amino acid metabolism; Glutathione metabolism; Starch and sucrose metabolism; Other glycan degradation; Amino sugar and nucleotide sugar metabolism; Streptomycin biosynthesis; Polyketide sugar unit biosynthesis; Acarbose and validamycin biosynthesis; Lipopolysaccharide biosynthesis; O-Antigen nucleotide sugar biosynthesis; Exopolysaccharide biosynthesis; Peptidoglycan biosynthesis; Teichoic acid biosynthesis; Glycerolipid metabolism; Inositol phosphate metabolism; Glycerophospholipid metabolism; alpha-Linolenic acid metabolism; Sphingolipid metabolism; Pyruvate metabolism; Xylene degradation; Toluene degradation; Polycyclic aromatic hydrocarbon degradation; Chloroalkane and chloroalkene degradation; Naphthalene degradation; Aminobenzoate degradation; Glyoxylate and dicarboxylate metabolism; Nitrotoluene degradation; Propanoate metabolism; Ethylbenzene degradation; Styrene degradation; Butanoate metabolism; C5-Branched dibasic acid metabolism; One carbon pool by folate; Methane metabolism; Carbon fixation in photosynthetic organisms; Thiamine metabolism; Riboflavin metabolism; Vitamin B6 metabolism; Nicotinate and nicotinamide metabolism; Pantothenate and CoA biosynthesis; Biotin metabolism; Lipoic acid metabolism; Folate biosynthesis; Porphyrin metabolism; Terpenoid backbone biosynthesis; Carotenoid biosynthesis; Pinene, camphor and geraniol degradation; Sesquiterpenoid and triterpenoid biosynthesis; Nitrogen metabolism; Sulfur metabolism; Caprolactam degradation; Degradation of flavonoids; Biosynthesis of various alkaloids; Biosynthesis of various other secondary metabolites; Biosynthesis of various antibiotics; Biosynthesis of various plant secondary metabolites; Biosynthesis of unsaturated fatty acids; Biosynthesis of siderophore group nonribosomal peptides
